Membrane Lipid Metabolism in Escherichia coli (genome 562.61462)
Subsystem of BiGGr 562_61462, a genome-scale metabolic model of Escherichia coli (genome 562.61462). It holds 29 reactions and 10 genes.
The model file names no subsystems; reactions are grouped by the subsystem or pathway that their identifiers have in BiGG, VMH, KEGG or MetaCyc, so a group may be only a fragment of its pathway.

1. 3-cis-2-trans-enoyl-CoA isomerase, EC 5.3.3.8
   oleoyl-CoA(4-) <-> trans-2-octadecenoyl-CoA(4-)  (cytosol)
   Genes: NKLFFJBJ_04391

2. 3-hydroxyacyl-CoA dehydratase (3-hydroxyoctadecanoyl-CoA), EC 4.2.1.134, 4.2.1.17
   (3S)-3-hydroxyoctadecanoyl-CoA(4-) <-> H2O + trans-2-octadecenoyl-CoA(4-)  (cytosol)
   Genes: NKLFFJBJ_02731 or NKLFFJBJ_04391

3. 3-cis-2-trans-enoyl-CoA isomerase, EC 5.3.3.8
   (9Z)-myristoleoyl-CoA(4-) <-> trans-tetradec-2-enoyl-CoA(4-)  (cytosol)
   Genes: NKLFFJBJ_04391

4. 3-hydroxyacyl-CoA dehydratase (3-hydroxytetradecanoyl-CoA), EC 4.2.1.17, 4.2.1.74
   (S)-3-hydroxytetradecanoyl-CoA(4-) <-> H2O + trans-tetradec-2-enoyl-CoA(4-)  (cytosol)
   Genes: NKLFFJBJ_02731 or NKLFFJBJ_04391

5. 3-cis-2-trans-enoyl-CoA isomerase, EC 5.3.3.8
   palmitoleoyl-CoA(4-) <-> (E)-hexadec-2-enoyl-CoA(4-)  (cytosol)
   Genes: NKLFFJBJ_04391

6. 3-hydroxyacyl-CoA dehydratase (3-hydroxyhexadecanoyl-CoA), EC 4.2.1.17, 4.2.1.74
   (S)-3-hydroxypalmitoyl-CoA(4-) <-> H2O + (E)-hexadec-2-enoyl-CoA(4-)  (cytosol)
   Genes: NKLFFJBJ_02731 or NKLFFJBJ_04391

7. 3-hydroxyacyl-CoA dehydratase (3-hydroxydecanoyl-CoA), EC 4.2.1.17, 4.2.1.74
   (S)-3-hydroxydecanoyl-CoA(4-) <-> trans-dec-2-enoyl-CoA(4-) + H2O  (cytosol)
   Genes: NKLFFJBJ_02731 or NKLFFJBJ_04391

8. acetyl-CoA carboxylase, EC 6.4.1.2
   acetyl-CoA(4-) + ATP(4-) + hydrogencarbonate -> ADP(3-) + hydron + malonyl-CoA(5-) + phosphate  (cytosol)
   Genes: NKLFFJBJ_02706 and NKLFFJBJ_03722 and NKLFFJBJ_03723 and NKLFFJBJ_00352

9. 3-hydroxyacyl-CoA dehydrogenase (3-oxotetradecanoyl-CoA), EC 1.1.1.211, 1.1.1.35
   3-oxotetradecanoyl-CoA(4-) + hydron + NADH(2-) <-> (S)-3-hydroxytetradecanoyl-CoA(4-) + NAD(1-)  (cytosol)
   Genes: NKLFFJBJ_04391 or NKLFFJBJ_02731

10. 3-hydroxyacyl-CoA dehydrogenase (3-oxodecanoyl-CoA), EC 1.1.1.211, 1.1.1.35
   3-oxodecanoyl-CoA(4-) + hydron + NADH(2-) <-> (S)-3-hydroxydecanoyl-CoA(4-) + NAD(1-)  (cytosol)
   Genes: NKLFFJBJ_04391 or NKLFFJBJ_02731

11. 3-hydroxyacyl-CoA dehydrogenase (3-oxododecanoyl-CoA), EC 1.1.1.211, 1.1.1.35
   3-oxolauroyl-CoA(4-) + hydron + NADH(2-) <-> (S)-3-hydroxylauroyl-CoA(4-) + NAD(1-)  (cytosol)
   Genes: NKLFFJBJ_04391 or NKLFFJBJ_02731

12. 3-hydroxyacyl-CoA dehydratase (3-hydroxydodecanoyl-CoA), EC 4.2.1.17, 4.2.1.74
   (S)-3-hydroxylauroyl-CoA(4-) <-> trans-dodec-2-enoyl-CoA(4-) + H2O  (cytosol)
   Genes: NKLFFJBJ_02731 or NKLFFJBJ_04391

13. 3-hydroxyacyl-CoA dehydrogenase (3-oxohexadecanoyl-CoA), EC 1.1.1.211, 1.1.1.35
   3-oxopalmitoyl-CoA(4-) + hydron + NADH(2-) <-> (S)-3-hydroxypalmitoyl-CoA(4-) + NAD(1-)  (cytosol)
   Genes: NKLFFJBJ_02731 or NKLFFJBJ_04391

14. 3-hydroxyacyl-CoA dehydrogenase (acetoacetyl-CoA), EC 1.1.1.35
   acetoacetyl-CoA(4-) + hydron + NADH(2-) <-> (S)-3-hydroxybutanoyl-CoA(4-) + NAD(1-)  (cytosol)
   Genes: NKLFFJBJ_04391 or NKLFFJBJ_02731

15. 3-hydroxyacyl-CoA dehydratase (3-hydroxybutanoyl-CoA), EC 4.2.1.150, 4.2.1.17, 4.2.1.55
   (S)-3-hydroxybutanoyl-CoA(4-) <-> crotonoyl-CoA(4-) + H2O  (cytosol)
   Genes: NKLFFJBJ_02731 or NKLFFJBJ_04391

16. 3-hydroxyacyl-CoA dehydrogenase (3-oxohexanoyl-CoA), EC 1.1.1.211, 1.1.1.35
   3-oxohexanoyl-CoA(4-) + hydron + NADH(2-) <-> (S)-3-hydroxyhexanoyl-CoA(4-) + NAD(1-)  (cytosol)
   Genes: NKLFFJBJ_04391 or NKLFFJBJ_02731

17. 3-hydroxyacyl-CoA dehydratase (3-hydroxyhexanoyl-CoA), EC 4.2.1.17, 4.2.1.74
   (S)-3-hydroxyhexanoyl-CoA(4-) <-> H2O + trans-hex-2-enoyl-CoA(4-)  (cytosol)
   Genes: NKLFFJBJ_02731 or NKLFFJBJ_04391

18. 3-hydroxyacyl-CoA dehydrogenase (3-oxooctanoyl-CoA), EC 1.1.1.211, 1.1.1.35
   3-oxooctanoyl-CoA(4-) + hydron + NADH(2-) <-> (S)-3-hydroxyoctanoyl-CoA(4-) + NAD(1-)  (cytosol)
   Genes: NKLFFJBJ_04391 or NKLFFJBJ_02731

19. 3-hydroxyacyl-CoA dehydratase (3-hydroxyoctanoyl-CoA), EC 4.2.1.17, 4.2.1.74
   (S)-3-hydroxyoctanoyl-CoA(4-) <-> H2O + trans-oct-2-enoyl-CoA(4-)  (cytosol)
   Genes: NKLFFJBJ_02731 or NKLFFJBJ_04391

20. 3-hydroxyacyl-CoA dehydrogenase (3-oxooctadecanoyl-CoA), peroxisomal, EC 1.1.1.35
   3-oxooctadecanoyl-CoA(4-) + hydron + NADH(2-) <-> (3S)-3-hydroxyoctadecanoyl-CoA(4-) + NAD(1-)  (cytosol)
   Genes: NKLFFJBJ_04391 or NKLFFJBJ_02731

21. acetyl-CoA C-acyltransferase (tetradecanoyl-CoA) (r)
   acetyl-CoA(4-) + myristoyl-CoA(4-) <-> 3-oxopalmitoyl-CoA(4-) + coenzyme A(4-)  (cytosol)
   Genes: NKLFFJBJ_02732 or NKLFFJBJ_04390

22. acetyl-CoA C-acyltransferase (butanoyl-CoA) (r), EC 2.3.1.16, 2.3.1.9
   acetyl-CoA(4-) + butyryl-CoA(4-) <-> 3-oxohexanoyl-CoA(4-) + coenzyme A(4-)  (cytosol)
   Genes: NKLFFJBJ_02732 or NKLFFJBJ_04390

23. acetyl-CoA C-acyltransferase (hexanoyl-CoA) (r), EC 2.3.1.9
   acetyl-CoA(4-) + hexanoyl-CoA(4-) <-> 3-oxooctanoyl-CoA(4-) + coenzyme A(4-)  (cytosol)
   Genes: NKLFFJBJ_02732 or NKLFFJBJ_04390

24. acetyl-CoA C-acyltransferase (octanoyl-CoA) (r), EC 2.3.1.16, 2.3.1.9
   acetyl-CoA(4-) + octanoyl-CoA(4-) <-> 3-oxodecanoyl-CoA(4-) + coenzyme A(4-)  (cytosol)
   Genes: NKLFFJBJ_02732 or NKLFFJBJ_04390

25. acetyl-CoA C-acyltransferase (decanoyl-CoA) (r), EC 2.3.1.9
   acetyl-CoA(4-) + decanoyl-CoA(4-) <-> 3-oxolauroyl-CoA(4-) + coenzyme A(4-)  (cytosol)
   Genes: NKLFFJBJ_04390 or NKLFFJBJ_02732

26. acetyl-CoA C-acyltransferase (dodecanoyl-CoA) (r)
   acetyl-CoA(4-) + lauroyl-CoA(4-) <-> 3-oxotetradecanoyl-CoA(4-) + coenzyme A(4-)  (cytosol)
   Genes: NKLFFJBJ_02732 or NKLFFJBJ_04390

27. acetyl-CoA C-acetyltransferase, EC 2.3.1.9
   2 acetyl-CoA(4-) <-> acetoacetyl-CoA(4-) + coenzyme A(4-)  (cytosol)
   Genes: NKLFFJBJ_02608 or NKLFFJBJ_02732 or NKLFFJBJ_04390

28. acetyl-CoA acyltransferase (hexadecanoyl-CoA), (r)
   3-oxooctadecanoyl-CoA(4-) + coenzyme A(4-) <-> acetyl-CoA(4-) + palmitoyl-CoA(4-)  (cytosol)
   Genes: NKLFFJBJ_02732 or NKLFFJBJ_04390

29. acetyl-CoA:oxalate CoA-transferase
   acetyl-CoA(4-) + oxalate(2-) <-> acetate + oxalyl-CoA(5-)  (cytosol)
   Genes: NKLFFJBJ_02773